One subsystem of Model Exported from COBRA Toolbox (hongzhonglu/yeast_GEM_multi_omics_analysis), a genome-scale metabolic model of Saccharomyces cerevisiae S288C: 309 reactions and 22 genes (part 1 of 2).

1. alcohol dehydrogenase (glycerol, NADP)
   D-glyceraldehyde + H+ + NADPH -> glycerol + NADP(+)  (cytoplasm)
   Genes: YPR1 or GRE3

2. dihydroxyacetone kinase
   ATP + glycerone -> ADP + dihydroxyacetone phosphate + H+  (cytoplasm)
   Genes: DAK2 or DAK1

3. glycerol-3-phosphatase
   glycerol 3-phosphate + H2O -> glycerol + phosphate  (cytoplasm)
   Genes: GPP2 or GPP1

4. glycerol-3-phosphate acyltransferase (16:0), ER membrane
   2 H+ + palmitoyl-CoA + glycerol 3-phosphate -> CoA + 1-acyl-sn-glycerol 3-phosphate (16:0)  (cytoplasm)
   Genes: SCT1 or GPT2
   Note: model.S(1281,1000) curated (PR #222)

5. 1-acyl-sn-glycerol-3-phosphate acyltransferase (1-16:0, 2-16:1), ER membrane
   palmitoleoyl-CoA(4-) + 1-acyl-sn-glycerol 3-phosphate (16:0) -> CoA + phosphatidate (1-16:0, 2-16:1)  (cytoplasm)
   Genes: ALE1

6. PA phosphatase (1-16:0, 2-16:1), ER membrane
   H2O + phosphatidate (1-16:0, 2-16:1) -> 2 H+ + phosphate + diglyceride (1-16:0, 2-16:1)  (cytoplasm)
   Genes: PAH1
   Note: model.S(1281,1036) curated (PR #222)

7. diacylglycerol acyltransferase (1-16:0, 2-16:1, 3-16:0), ER membrane
   palmitoyl-CoA + diglyceride (1-16:0, 2-16:1) -> CoA + triglyceride (1-16:0, 2-16:1, 3-16:0)  (cytoplasm)
   Genes: ARE1 or ARE2 or DGA1

8. diacylglycerol acyltransferase (1-16:0, 2-16:1, 3-16:1), ER membrane
   palmitoleoyl-CoA(4-) + diglyceride (1-16:0, 2-16:1) -> CoA + triglyceride (1-16:0, 2-16:1, 3-16:1)  (cytoplasm)
   Genes: ARE1 or ARE2 or DGA1

9. PE (1-16:0, 2-16:1) diacylglycerol (1-16:0, 2-16:1) acyltransferase, ER membrane
   diglyceride (1-16:0, 2-16:1) + phosphatidylethanolamine (1-16:0, 2-16:1) <-> triglyceride (1-16:0, 2-16:1, 3-16:1) + 1-acylglycerophosphoethanolamine (16:0)  (cytoplasm)
   Genes: LRO1

10. PE (1-16:1, 2-16:1) diacylglycerol (1-16:0, 2-16:1) acyltransferase, ER membrane
   diglyceride (1-16:0, 2-16:1) + phosphatidylethanolamine (1-16:1, 2-16:1) <-> triglyceride (1-16:0, 2-16:1, 3-16:1) + 1-acylglycerophosphoethanolamine (16:1)  (cytoplasm)
   Genes: LRO1

11. PE (1-18:0, 2-16:1) diacylglycerol (1-16:0, 2-16:1) acyltransferase, ER membrane
   diglyceride (1-16:0, 2-16:1) + phosphatidylethanolamine (1-18:0, 2-16:1) <-> triglyceride (1-16:0, 2-16:1, 3-16:1) + 1-acylglycerophosphoethanolamine (18:0)  (cytoplasm)
   Genes: LRO1

12. PE (1-18:1, 2-16:1) diacylglycerol (1-16:0, 2-16:1) acyltransferase, ER membrane
   diglyceride (1-16:0, 2-16:1) + phosphatidylethanolamine (1-18:1, 2-16:1) <-> triglyceride (1-16:0, 2-16:1, 3-16:1) + 1-acylglycerophosphoethanolamine (18:1)  (cytoplasm)
   Genes: LRO1

13. PC (1-16:0, 2-16:1) diacylglycerol (1-16:0, 2-16:1) acyltransferase, ER membrane
   diglyceride (1-16:0, 2-16:1) + phosphatidylcholine (1-16:0, 2-16:1) <-> triglyceride (1-16:0, 2-16:1, 3-16:1) + 1-acylglycerophosphocholine (16:0)  (cytoplasm)
   Genes: LRO1

14. PC (1-16:1, 2-16:1) diacylglycerol (1-16:0, 2-16:1) acyltransferase, ER membrane
   diglyceride (1-16:0, 2-16:1) + phosphatidylcholine (1-16:1, 2-16:1) <-> triglyceride (1-16:0, 2-16:1, 3-16:1) + 1-acylglycerophosphocholine (16:1)  (cytoplasm)
   Genes: LRO1

15. PC (1-18:0, 2-16:1) diacylglycerol (1-16:0, 2-16:1) acyltransferase, ER membrane
   diglyceride (1-16:0, 2-16:1) + phosphatidylcholine (1-18:0, 2-16:1) <-> triglyceride (1-16:0, 2-16:1, 3-16:1) + 1-acylglycerophosphocholine (18:0)  (cytoplasm)
   Genes: LRO1

16. PC (1-18:1, 2-16:1) diacylglycerol (1-16:0, 2-16:1) acyltransferase, ER membrane
   diglyceride (1-16:0, 2-16:1) + phosphatidylcholine (1-18:1, 2-16:1) <-> triglyceride (1-16:0, 2-16:1, 3-16:1) + 1-acylglycerophosphocholine (18:1)  (cytoplasm)
   Genes: LRO1

17. PC (1-18:1, 2-18:1) diacylglycerol (1-16:0, 2-16:1) acyltransferase, ER membrane
   diglyceride (1-16:0, 2-16:1) + phosphatidylcholine (1-18:1, 2-18:1) <-> triglyceride (1-16:0, 2-16:1, 3-18:1) + 1-acylglycerophosphocholine (18:1)  (cytoplasm)
   Genes: LRO1

18. PE (1-16:0, 2-18:1) diacylglycerol (1-16:0, 2-16:1) acyltransferase, ER membrane
   diglyceride (1-16:0, 2-16:1) + phosphatidylethanolamine (1-16:0, 2-18:1) <-> triglyceride (1-16:0, 2-16:1, 3-18:1) + 1-acylglycerophosphoethanolamine (16:0)  (cytoplasm)
   Genes: LRO1

19. PE (1-16:1, 2-18:1) diacylglycerol (1-16:0, 2-16:1) acyltransferase, ER membrane
   diglyceride (1-16:0, 2-16:1) + phosphatidylethanolamine (1-16:1, 2-18:1) <-> triglyceride (1-16:0, 2-16:1, 3-18:1) + 1-acylglycerophosphoethanolamine (16:1)  (cytoplasm)
   Genes: LRO1

20. PE (1-18:0, 2-18:1) diacylglycerol (1-16:0, 2-16:1) acyltransferase, ER membrane
   diglyceride (1-16:0, 2-16:1) + phosphatidylethanolamine (1-18:0, 2-18:1) <-> triglyceride (1-16:0, 2-16:1, 3-18:1) + 1-acylglycerophosphoethanolamine (18:0)  (cytoplasm)
   Genes: LRO1

21. PE (1-18:1, 2-18:1) diacylglycerol (1-16:0, 2-16:1) acyltransferase, ER membrane
   diglyceride (1-16:0, 2-16:1) + phosphatidylethanolamine (1-18:1, 2-18:1) <-> triglyceride (1-16:0, 2-16:1, 3-18:1) + 1-acylglycerophosphoethanolamine (18:1)  (cytoplasm)
   Genes: LRO1

22. PC (1-16:0, 2-18:1) diacylglycerol (1-16:0, 2-16:1) acyltransferase, ER membrane
   diglyceride (1-16:0, 2-16:1) + phosphatidylcholine (1-16:0, 2-18:1) <-> triglyceride (1-16:0, 2-16:1, 3-18:1) + 1-acylglycerophosphocholine (16:0)  (cytoplasm)
   Genes: LRO1

23. PC (1-16:1, 2-18:1) diacylglycerol (1-16:0, 2-16:1) acyltransferase, ER membrane
   diglyceride (1-16:0, 2-16:1) + phosphatidylcholine (1-16:1, 2-18:1) <-> triglyceride (1-16:0, 2-16:1, 3-18:1) + 1-acylglycerophosphocholine (16:1)  (cytoplasm)
   Genes: LRO1

24. PC (1-18:0, 2-18:1) diacylglycerol (1-16:0, 2-16:1) acyltransferase, ER membrane
   diglyceride (1-16:0, 2-16:1) + phosphatidylcholine (1-18:0, 2-18:1) <-> triglyceride (1-16:0, 2-16:1, 3-18:1) + 1-acylglycerophosphocholine (18:0)  (cytoplasm)
   Genes: LRO1

25. PC (1-18:0, 2-16:1) diacylglycerol (1-16:1, 2-16:1) acyltransferase, ER membrane
   diglyceride (1-16:1, 2-16:1) + phosphatidylcholine (1-18:0, 2-16:1) <-> triglyceride (1-16:1, 2-16:1, 3-16:1) + 1-acylglycerophosphocholine (18:0)  (cytoplasm)
   Genes: LRO1

26. PE (1-16:0, 2-16:1) diacylglycerol (1-16:1, 2-16:1) acyltransferase, ER membrane
   diglyceride (1-16:1, 2-16:1) + phosphatidylethanolamine (1-16:0, 2-16:1) <-> triglyceride (1-16:1, 2-16:1, 3-16:1) + 1-acylglycerophosphoethanolamine (16:0)  (cytoplasm)
   Genes: LRO1

27. PE (1-16:1, 2-16:1) diacylglycerol (1-16:1, 2-16:1) acyltransferase, ER membrane
   diglyceride (1-16:1, 2-16:1) + phosphatidylethanolamine (1-16:1, 2-16:1) <-> triglyceride (1-16:1, 2-16:1, 3-16:1) + 1-acylglycerophosphoethanolamine (16:1)  (cytoplasm)
   Genes: LRO1

28. PE (1-18:0, 2-16:1) diacylglycerol (1-16:1, 2-16:1) acyltransferase, ER membrane
   diglyceride (1-16:1, 2-16:1) + phosphatidylethanolamine (1-18:0, 2-16:1) <-> triglyceride (1-16:1, 2-16:1, 3-16:1) + 1-acylglycerophosphoethanolamine (18:0)  (cytoplasm)
   Genes: LRO1

29. PE (1-18:1, 2-16:1) diacylglycerol (1-16:1, 2-16:1) acyltransferase, ER membrane
   diglyceride (1-16:1, 2-16:1) + phosphatidylethanolamine (1-18:1, 2-16:1) <-> triglyceride (1-16:1, 2-16:1, 3-16:1) + 1-acylglycerophosphoethanolamine (18:1)  (cytoplasm)
   Genes: LRO1

30. PC (1-16:0, 2-16:1) diacylglycerol (1-16:1, 2-16:1) acyltransferase, ER membrane
   diglyceride (1-16:1, 2-16:1) + phosphatidylcholine (1-16:0, 2-16:1) <-> triglyceride (1-16:1, 2-16:1, 3-16:1) + 1-acylglycerophosphocholine (16:0)  (cytoplasm)
   Genes: LRO1

31. PC (1-16:1, 2-16:1) diacylglycerol (1-16:1, 2-16:1) acyltransferase, ER membrane
   diglyceride (1-16:1, 2-16:1) + phosphatidylcholine (1-16:1, 2-16:1) <-> triglyceride (1-16:1, 2-16:1, 3-16:1) + 1-acylglycerophosphocholine (16:1)  (cytoplasm)
   Genes: LRO1

32. PC (1-18:1, 2-16:1) diacylglycerol (1-16:1, 2-16:1) acyltransferase, ER membrane
   diglyceride (1-16:1, 2-16:1) + phosphatidylcholine (1-18:1, 2-16:1) <-> triglyceride (1-16:1, 2-16:1, 3-16:1) + 1-acylglycerophosphocholine (18:1)  (cytoplasm)
   Genes: LRO1

33. PC (1-18:1, 2-18:1) diacylglycerol (1-16:1, 2-16:1) acyltransferase, ER membrane
   diglyceride (1-16:1, 2-16:1) + phosphatidylcholine (1-18:1, 2-18:1) <-> triglyceride (1-16:1, 2-16:1, 3-18:1) + 1-acylglycerophosphocholine (18:1)  (cytoplasm)
   Genes: LRO1

34. PE (1-16:0, 2-18:1) diacylglycerol (1-16:1, 2-16:1) acyltransferase, ER membrane
   diglyceride (1-16:1, 2-16:1) + phosphatidylethanolamine (1-16:0, 2-18:1) <-> triglyceride (1-16:1, 2-16:1, 3-18:1) + 1-acylglycerophosphoethanolamine (16:0)  (cytoplasm)
   Genes: LRO1

35. PE (1-16:1, 2-18:1) diacylglycerol (1-16:1, 2-16:1) acyltransferase, ER membrane
   diglyceride (1-16:1, 2-16:1) + phosphatidylethanolamine (1-16:1, 2-18:1) <-> triglyceride (1-16:1, 2-16:1, 3-18:1) + 1-acylglycerophosphoethanolamine (16:1)  (cytoplasm)
   Genes: LRO1

36. PE (1-18:0, 2-18:1) diacylglycerol (1-16:1, 2-16:1) acyltransferase, ER membrane
   diglyceride (1-16:1, 2-16:1) + phosphatidylethanolamine (1-18:0, 2-18:1) <-> triglyceride (1-16:1, 2-16:1, 3-18:1) + 1-acylglycerophosphoethanolamine (18:0)  (cytoplasm)
   Genes: LRO1

37. PE (1-18:1, 2-18:1) diacylglycerol (1-16:1, 2-16:1) acyltransferase, ER membrane
   diglyceride (1-16:1, 2-16:1) + phosphatidylethanolamine (1-18:1, 2-18:1) <-> triglyceride (1-16:1, 2-16:1, 3-18:1) + 1-acylglycerophosphoethanolamine (18:1)  (cytoplasm)
   Genes: LRO1

38. PC (1-16:0, 2-18:1) diacylglycerol (1-16:1, 2-16:1) acyltransferase, ER membrane
   diglyceride (1-16:1, 2-16:1) + phosphatidylcholine (1-16:0, 2-18:1) <-> triglyceride (1-16:1, 2-16:1, 3-18:1) + 1-acylglycerophosphocholine (16:0)  (cytoplasm)
   Genes: LRO1

39. PC (1-16:1, 2-18:1) diacylglycerol (1-16:1, 2-16:1) acyltransferase, ER membrane
   diglyceride (1-16:1, 2-16:1) + phosphatidylcholine (1-16:1, 2-18:1) <-> triglyceride (1-16:1, 2-16:1, 3-18:1) + 1-acylglycerophosphocholine (16:1)  (cytoplasm)
   Genes: LRO1

40. PC (1-18:0, 2-18:1) diacylglycerol (1-16:1, 2-16:1) acyltransferase, ER membrane
   diglyceride (1-16:1, 2-16:1) + phosphatidylcholine (1-18:0, 2-18:1) <-> triglyceride (1-16:1, 2-16:1, 3-18:1) + 1-acylglycerophosphocholine (18:0)  (cytoplasm)
   Genes: LRO1

41. PC (1-18:0, 2-16:1) diacylglycerol (1-18:0, 2-16:1) acyltransferase, ER membrane
   diglyceride (1-18:0, 2-16:1) + phosphatidylcholine (1-18:0, 2-16:1) <-> triglyceride (1-18:0, 2-16:1, 3-16:1) + 1-acylglycerophosphocholine (18:0)  (cytoplasm)
   Genes: LRO1

42. PE (1-16:0, 2-16:1) diacylglycerol (1-18:0, 2-16:1) acyltransferase, ER membrane
   diglyceride (1-18:0, 2-16:1) + phosphatidylethanolamine (1-16:0, 2-16:1) <-> triglyceride (1-18:0, 2-16:1, 3-16:1) + 1-acylglycerophosphoethanolamine (16:0)  (cytoplasm)
   Genes: LRO1

43. PE (1-16:1, 2-16:1) diacylglycerol (1-18:0, 2-16:1) acyltransferase, ER membrane
   diglyceride (1-18:0, 2-16:1) + phosphatidylethanolamine (1-16:1, 2-16:1) <-> triglyceride (1-18:0, 2-16:1, 3-16:1) + 1-acylglycerophosphoethanolamine (16:1)  (cytoplasm)
   Genes: LRO1

44. PE (1-18:0, 2-16:1) diacylglycerol (1-18:0, 2-16:1) acyltransferase, ER membrane
   diglyceride (1-18:0, 2-16:1) + phosphatidylethanolamine (1-18:0, 2-16:1) <-> triglyceride (1-18:0, 2-16:1, 3-16:1) + 1-acylglycerophosphoethanolamine (18:0)  (cytoplasm)
   Genes: LRO1

45. PE (1-18:1, 2-16:1) diacylglycerol (1-18:0, 2-16:1) acyltransferase, ER membrane
   diglyceride (1-18:0, 2-16:1) + phosphatidylethanolamine (1-18:1, 2-16:1) <-> triglyceride (1-18:0, 2-16:1, 3-16:1) + 1-acylglycerophosphoethanolamine (18:1)  (cytoplasm)
   Genes: LRO1

46. PC (1-16:0, 2-16:1) diacylglycerol (1-18:0, 2-16:1) acyltransferase, ER membrane
   diglyceride (1-18:0, 2-16:1) + phosphatidylcholine (1-16:0, 2-16:1) <-> triglyceride (1-18:0, 2-16:1, 3-16:1) + 1-acylglycerophosphocholine (16:0)  (cytoplasm)
   Genes: LRO1

47. PC (1-16:1, 2-16:1) diacylglycerol (1-18:0, 2-16:1) acyltransferase, ER membrane
   diglyceride (1-18:0, 2-16:1) + phosphatidylcholine (1-16:1, 2-16:1) <-> triglyceride (1-18:0, 2-16:1, 3-16:1) + 1-acylglycerophosphocholine (16:1)  (cytoplasm)
   Genes: LRO1

48. PC (1-18:1, 2-16:1) diacylglycerol (1-18:0, 2-16:1) acyltransferase, ER membrane
   diglyceride (1-18:0, 2-16:1) + phosphatidylcholine (1-18:1, 2-16:1) <-> triglyceride (1-18:0, 2-16:1, 3-16:1) + 1-acylglycerophosphocholine (18:1)  (cytoplasm)
   Genes: LRO1

49. PC (1-18:1, 2-18:1) diacylglycerol (1-18:0, 2-16:1) acyltransferase, ER membrane
   diglyceride (1-18:0, 2-16:1) + phosphatidylcholine (1-18:1, 2-18:1) <-> triglyceride (1-18:0, 2-16:1, 3-18:1) + 1-acylglycerophosphocholine (18:1)  (cytoplasm)
   Genes: LRO1

50. PE (1-16:0, 2-18:1) diacylglycerol (1-18:0, 2-16:1) acyltransferase, ER membrane
   diglyceride (1-18:0, 2-16:1) + phosphatidylethanolamine (1-16:0, 2-18:1) <-> triglyceride (1-18:0, 2-16:1, 3-18:1) + 1-acylglycerophosphoethanolamine (16:0)  (cytoplasm)
   Genes: LRO1

51. PE (1-16:1, 2-18:1) diacylglycerol (1-18:0, 2-16:1) acyltransferase, ER membrane
   diglyceride (1-18:0, 2-16:1) + phosphatidylethanolamine (1-16:1, 2-18:1) <-> triglyceride (1-18:0, 2-16:1, 3-18:1) + 1-acylglycerophosphoethanolamine (16:1)  (cytoplasm)
   Genes: LRO1

52. PE (1-18:0, 2-18:1) diacylglycerol (1-18:0, 2-16:1) acyltransferase, ER membrane
   diglyceride (1-18:0, 2-16:1) + phosphatidylethanolamine (1-18:0, 2-18:1) <-> triglyceride (1-18:0, 2-16:1, 3-18:1) + 1-acylglycerophosphoethanolamine (18:0)  (cytoplasm)
   Genes: LRO1

53. PE (1-18:1, 2-18:1) diacylglycerol (1-18:0, 2-16:1) acyltransferase, ER membrane
   diglyceride (1-18:0, 2-16:1) + phosphatidylethanolamine (1-18:1, 2-18:1) <-> triglyceride (1-18:0, 2-16:1, 3-18:1) + 1-acylglycerophosphoethanolamine (18:1)  (cytoplasm)
   Genes: LRO1

54. PC (1-16:0, 2-18:1) diacylglycerol (1-18:0, 2-16:1) acyltransferase, ER membrane
   diglyceride (1-18:0, 2-16:1) + phosphatidylcholine (1-16:0, 2-18:1) <-> triglyceride (1-18:0, 2-16:1, 3-18:1) + 1-acylglycerophosphocholine (16:0)  (cytoplasm)
   Genes: LRO1

55. PC (1-16:1, 2-18:1) diacylglycerol (1-18:0, 2-16:1) acyltransferase, ER membrane
   diglyceride (1-18:0, 2-16:1) + phosphatidylcholine (1-16:1, 2-18:1) <-> triglyceride (1-18:0, 2-16:1, 3-18:1) + 1-acylglycerophosphocholine (16:1)  (cytoplasm)
   Genes: LRO1

56. PC (1-18:0, 2-18:1) diacylglycerol (1-18:0, 2-16:1) acyltransferase, ER membrane
   diglyceride (1-18:0, 2-16:1) + phosphatidylcholine (1-18:0, 2-18:1) <-> triglyceride (1-18:0, 2-16:1, 3-18:1) + 1-acylglycerophosphocholine (18:0)  (cytoplasm)
   Genes: LRO1

57. PC (1-18:0, 2-16:1) diacylglycerol (1-18:1, 2-16:1) acyltransferase, ER membrane
   diglyceride (1-18:1, 2-16:1) + phosphatidylcholine (1-18:0, 2-16:1) <-> triglyceride (1-18:1, 2-16:1, 3-16:1) + 1-acylglycerophosphocholine (18:0)  (cytoplasm)
   Genes: LRO1

58. PE (1-16:0, 2-16:1) diacylglycerol (1-18:1, 2-16:1) acyltransferase, ER membrane
   diglyceride (1-18:1, 2-16:1) + phosphatidylethanolamine (1-16:0, 2-16:1) <-> triglyceride (1-18:1, 2-16:1, 3-16:1) + 1-acylglycerophosphoethanolamine (16:0)  (cytoplasm)
   Genes: LRO1

59. PE (1-16:1, 2-16:1) diacylglycerol (1-18:1, 2-16:1) acyltransferase, ER membrane
   diglyceride (1-18:1, 2-16:1) + phosphatidylethanolamine (1-16:1, 2-16:1) <-> triglyceride (1-18:1, 2-16:1, 3-16:1) + 1-acylglycerophosphoethanolamine (16:1)  (cytoplasm)
   Genes: LRO1

60. PE (1-18:0, 2-16:1) diacylglycerol (1-18:1, 2-16:1) acyltransferase, ER membrane
   diglyceride (1-18:1, 2-16:1) + phosphatidylethanolamine (1-18:0, 2-16:1) <-> triglyceride (1-18:1, 2-16:1, 3-16:1) + 1-acylglycerophosphoethanolamine (18:0)  (cytoplasm)
   Genes: LRO1

61. PE (1-18:1, 2-16:1) diacylglycerol (1-18:1, 2-16:1) acyltransferase, ER membrane
   diglyceride (1-18:1, 2-16:1) + phosphatidylethanolamine (1-18:1, 2-16:1) <-> triglyceride (1-18:1, 2-16:1, 3-16:1) + 1-acylglycerophosphoethanolamine (18:1)  (cytoplasm)
   Genes: LRO1

62. PC (1-16:0, 2-16:1) diacylglycerol (1-18:1, 2-16:1) acyltransferase, ER membrane
   diglyceride (1-18:1, 2-16:1) + phosphatidylcholine (1-16:0, 2-16:1) <-> triglyceride (1-18:1, 2-16:1, 3-16:1) + 1-acylglycerophosphocholine (16:0)  (cytoplasm)
   Genes: LRO1

63. PC (1-16:1, 2-16:1) diacylglycerol (1-18:1, 2-16:1) acyltransferase, ER membrane
   diglyceride (1-18:1, 2-16:1) + phosphatidylcholine (1-16:1, 2-16:1) <-> triglyceride (1-18:1, 2-16:1, 3-16:1) + 1-acylglycerophosphocholine (16:1)  (cytoplasm)
   Genes: LRO1

64. PC (1-18:1, 2-16:1) diacylglycerol (1-18:1, 2-16:1) acyltransferase, ER membrane
   diglyceride (1-18:1, 2-16:1) + phosphatidylcholine (1-18:1, 2-16:1) <-> triglyceride (1-18:1, 2-16:1, 3-16:1) + 1-acylglycerophosphocholine (18:1)  (cytoplasm)
   Genes: LRO1

65. PC (1-18:1, 2-18:1) diacylglycerol (1-18:1, 2-16:1) acyltransferase, ER membrane
   diglyceride (1-18:1, 2-16:1) + phosphatidylcholine (1-18:1, 2-18:1) <-> triglyceride (1-18:1, 2-16:1, 3-18:1) + 1-acylglycerophosphocholine (18:1)  (cytoplasm)
   Genes: LRO1

66. PE (1-16:0, 2-18:1) diacylglycerol (1-18:1, 2-16:1) acyltransferase, ER membrane
   diglyceride (1-18:1, 2-16:1) + phosphatidylethanolamine (1-16:0, 2-18:1) <-> triglyceride (1-18:1, 2-16:1, 3-18:1) + 1-acylglycerophosphoethanolamine (16:0)  (cytoplasm)
   Genes: LRO1

67. PE (1-16:1, 2-18:1) diacylglycerol (1-18:1, 2-16:1) acyltransferase, ER membrane
   diglyceride (1-18:1, 2-16:1) + phosphatidylethanolamine (1-16:1, 2-18:1) <-> triglyceride (1-18:1, 2-16:1, 3-18:1) + 1-acylglycerophosphoethanolamine (16:1)  (cytoplasm)
   Genes: LRO1

68. PE (1-18:0, 2-18:1) diacylglycerol (1-18:1, 2-16:1) acyltransferase, ER membrane
   diglyceride (1-18:1, 2-16:1) + phosphatidylethanolamine (1-18:0, 2-18:1) <-> triglyceride (1-18:1, 2-16:1, 3-18:1) + 1-acylglycerophosphoethanolamine (18:0)  (cytoplasm)
   Genes: LRO1

69. PE (1-18:1, 2-18:1) diacylglycerol (1-18:1, 2-16:1) acyltransferase, ER membrane
   diglyceride (1-18:1, 2-16:1) + phosphatidylethanolamine (1-18:1, 2-18:1) <-> triglyceride (1-18:1, 2-16:1, 3-18:1) + 1-acylglycerophosphoethanolamine (18:1)  (cytoplasm)
   Genes: LRO1

70. PC (1-16:0, 2-18:1) diacylglycerol (1-18:1, 2-16:1) acyltransferase, ER membrane
   diglyceride (1-18:1, 2-16:1) + phosphatidylcholine (1-16:0, 2-18:1) <-> triglyceride (1-18:1, 2-16:1, 3-18:1) + 1-acylglycerophosphocholine (16:0)  (cytoplasm)
   Genes: LRO1

71. PC (1-16:1, 2-18:1) diacylglycerol (1-18:1, 2-16:1) acyltransferase, ER membrane
   diglyceride (1-18:1, 2-16:1) + phosphatidylcholine (1-16:1, 2-18:1) <-> triglyceride (1-18:1, 2-16:1, 3-18:1) + 1-acylglycerophosphocholine (16:1)  (cytoplasm)
   Genes: LRO1

72. PC (1-18:0, 2-18:1) diacylglycerol (1-18:1, 2-16:1) acyltransferase, ER membrane
   diglyceride (1-18:1, 2-16:1) + phosphatidylcholine (1-18:0, 2-18:1) <-> triglyceride (1-18:1, 2-16:1, 3-18:1) + 1-acylglycerophosphocholine (18:0)  (cytoplasm)
   Genes: LRO1

73. PC (1-18:0, 2-16:1) diacylglycerol (1-16:0, 2-18:1) acyltransferase, ER membrane
   diglyceride (1-16:0, 2-18:1) + phosphatidylcholine (1-18:0, 2-16:1) <-> triglyceride (1-16:0, 2-18:1, 3-16:1) + 1-acylglycerophosphocholine (18:0)  (cytoplasm)
   Genes: LRO1

74. PE (1-16:0, 2-16:1) diacylglycerol (1-16:0, 2-18:1) acyltransferase, ER membrane
   diglyceride (1-16:0, 2-18:1) + phosphatidylethanolamine (1-16:0, 2-16:1) <-> triglyceride (1-16:0, 2-18:1, 3-16:1) + 1-acylglycerophosphoethanolamine (16:0)  (cytoplasm)
   Genes: LRO1

75. PE (1-16:1, 2-16:1) diacylglycerol (1-16:0, 2-18:1) acyltransferase, ER membrane
   diglyceride (1-16:0, 2-18:1) + phosphatidylethanolamine (1-16:1, 2-16:1) <-> triglyceride (1-16:0, 2-18:1, 3-16:1) + 1-acylglycerophosphoethanolamine (16:1)  (cytoplasm)
   Genes: LRO1

76. PE (1-18:0, 2-16:1) diacylglycerol (1-16:0, 2-18:1) acyltransferase, ER membrane
   diglyceride (1-16:0, 2-18:1) + phosphatidylethanolamine (1-18:0, 2-16:1) <-> triglyceride (1-16:0, 2-18:1, 3-16:1) + 1-acylglycerophosphoethanolamine (18:0)  (cytoplasm)
   Genes: LRO1

77. PE (1-18:1, 2-16:1) diacylglycerol (1-16:0, 2-18:1) acyltransferase, ER membrane
   diglyceride (1-16:0, 2-18:1) + phosphatidylethanolamine (1-18:1, 2-16:1) <-> triglyceride (1-16:0, 2-18:1, 3-16:1) + 1-acylglycerophosphoethanolamine (18:1)  (cytoplasm)
   Genes: LRO1

78. PC (1-16:0, 2-16:1) diacylglycerol (1-16:0, 2-18:1) acyltransferase, ER membrane
   diglyceride (1-16:0, 2-18:1) + phosphatidylcholine (1-16:0, 2-16:1) <-> triglyceride (1-16:0, 2-18:1, 3-16:1) + 1-acylglycerophosphocholine (16:0)  (cytoplasm)
   Genes: LRO1

79. PC (1-16:1, 2-16:1) diacylglycerol (1-16:0, 2-18:1) acyltransferase, ER membrane
   diglyceride (1-16:0, 2-18:1) + phosphatidylcholine (1-16:1, 2-16:1) <-> triglyceride (1-16:0, 2-18:1, 3-16:1) + 1-acylglycerophosphocholine (16:1)  (cytoplasm)
   Genes: LRO1

80. PC (1-18:1, 2-16:1) diacylglycerol (1-16:0, 2-18:1) acyltransferase, ER membrane
   diglyceride (1-16:0, 2-18:1) + phosphatidylcholine (1-18:1, 2-16:1) <-> triglyceride (1-16:0, 2-18:1, 3-16:1) + 1-acylglycerophosphocholine (18:1)  (cytoplasm)
   Genes: LRO1

81. PC (1-18:1, 2-18:1) diacylglycerol (1-16:0, 2-18:1) acyltransferase, ER membrane
   diglyceride (1-16:0, 2-18:1) + phosphatidylcholine (1-18:1, 2-18:1) <-> triglyceride (1-16:0, 2-18:1, 3-18:1) + 1-acylglycerophosphocholine (18:1)  (cytoplasm)
   Genes: LRO1

82. PE (1-16:0, 2-18:1) diacylglycerol (1-16:0, 2-18:1) acyltransferase, ER membrane
   diglyceride (1-16:0, 2-18:1) + phosphatidylethanolamine (1-16:0, 2-18:1) <-> triglyceride (1-16:0, 2-18:1, 3-18:1) + 1-acylglycerophosphoethanolamine (16:0)  (cytoplasm)
   Genes: LRO1

83. PE (1-16:1, 2-18:1) diacylglycerol (1-16:0, 2-18:1) acyltransferase, ER membrane
   diglyceride (1-16:0, 2-18:1) + phosphatidylethanolamine (1-16:1, 2-18:1) <-> triglyceride (1-16:0, 2-18:1, 3-18:1) + 1-acylglycerophosphoethanolamine (16:1)  (cytoplasm)
   Genes: LRO1

84. PE (1-18:0, 2-18:1) diacylglycerol (1-16:0, 2-18:1) acyltransferase, ER membrane
   diglyceride (1-16:0, 2-18:1) + phosphatidylethanolamine (1-18:0, 2-18:1) <-> triglyceride (1-16:0, 2-18:1, 3-18:1) + 1-acylglycerophosphoethanolamine (18:0)  (cytoplasm)
   Genes: LRO1

85. PE (1-18:1, 2-18:1) diacylglycerol (1-16:0, 2-18:1) acyltransferase, ER membrane
   diglyceride (1-16:0, 2-18:1) + phosphatidylethanolamine (1-18:1, 2-18:1) <-> triglyceride (1-16:0, 2-18:1, 3-18:1) + 1-acylglycerophosphoethanolamine (18:1)  (cytoplasm)
   Genes: LRO1

86. PC (1-16:0, 2-18:1) diacylglycerol (1-16:0, 2-18:1) acyltransferase, ER membrane
   diglyceride (1-16:0, 2-18:1) + phosphatidylcholine (1-16:0, 2-18:1) <-> triglyceride (1-16:0, 2-18:1, 3-18:1) + 1-acylglycerophosphocholine (16:0)  (cytoplasm)
   Genes: LRO1

87. PC (1-16:1, 2-18:1) diacylglycerol (1-16:0, 2-18:1) acyltransferase, ER membrane
   diglyceride (1-16:0, 2-18:1) + phosphatidylcholine (1-16:1, 2-18:1) <-> triglyceride (1-16:0, 2-18:1, 3-18:1) + 1-acylglycerophosphocholine (16:1)  (cytoplasm)
   Genes: LRO1

88. PC (1-18:0, 2-18:1) diacylglycerol (1-16:0, 2-18:1) acyltransferase, ER membrane
   diglyceride (1-16:0, 2-18:1) + phosphatidylcholine (1-18:0, 2-18:1) <-> triglyceride (1-16:0, 2-18:1, 3-18:1) + 1-acylglycerophosphocholine (18:0)  (cytoplasm)
   Genes: LRO1

89. PC (1-18:0, 2-16:1) diacylglycerol (1-16:1, 2-18:1) acyltransferase, ER membrane
   diglyceride (1-16:1, 2-18:1) + phosphatidylcholine (1-18:0, 2-16:1) <-> triglyceride (1-16:1, 2-18:1, 3-16:1) + 1-acylglycerophosphocholine (18:0)  (cytoplasm)
   Genes: LRO1

90. PE (1-16:0, 2-16:1) diacylglycerol (1-16:1, 2-18:1) acyltransferase, ER membrane
   diglyceride (1-16:1, 2-18:1) + phosphatidylethanolamine (1-16:0, 2-16:1) <-> triglyceride (1-16:1, 2-18:1, 3-16:1) + 1-acylglycerophosphoethanolamine (16:0)  (cytoplasm)
   Genes: LRO1

91. PE (1-16:1, 2-16:1) diacylglycerol (1-16:1, 2-18:1) acyltransferase, ER membrane
   diglyceride (1-16:1, 2-18:1) + phosphatidylethanolamine (1-16:1, 2-16:1) <-> triglyceride (1-16:1, 2-18:1, 3-16:1) + 1-acylglycerophosphoethanolamine (16:1)  (cytoplasm)
   Genes: LRO1

92. PE (1-18:0, 2-16:1) diacylglycerol (1-16:1, 2-18:1) acyltransferase, ER membrane
   diglyceride (1-16:1, 2-18:1) + phosphatidylethanolamine (1-18:0, 2-16:1) <-> triglyceride (1-16:1, 2-18:1, 3-16:1) + 1-acylglycerophosphoethanolamine (18:0)  (cytoplasm)
   Genes: LRO1

93. PE (1-18:1, 2-16:1) diacylglycerol (1-16:1, 2-18:1) acyltransferase, ER membrane
   diglyceride (1-16:1, 2-18:1) + phosphatidylethanolamine (1-18:1, 2-16:1) <-> triglyceride (1-16:1, 2-18:1, 3-16:1) + 1-acylglycerophosphoethanolamine (18:1)  (cytoplasm)
   Genes: LRO1

94. PC (1-16:0, 2-16:1) diacylglycerol (1-16:1, 2-18:1) acyltransferase, ER membrane
   diglyceride (1-16:1, 2-18:1) + phosphatidylcholine (1-16:0, 2-16:1) <-> triglyceride (1-16:1, 2-18:1, 3-16:1) + 1-acylglycerophosphocholine (16:0)  (cytoplasm)
   Genes: LRO1

95. PC (1-16:1, 2-16:1) diacylglycerol (1-16:1, 2-18:1) acyltransferase, ER membrane
   diglyceride (1-16:1, 2-18:1) + phosphatidylcholine (1-16:1, 2-16:1) <-> triglyceride (1-16:1, 2-18:1, 3-16:1) + 1-acylglycerophosphocholine (16:1)  (cytoplasm)
   Genes: LRO1

96. PC (1-18:1, 2-16:1) diacylglycerol (1-16:1, 2-18:1) acyltransferase, ER membrane
   diglyceride (1-16:1, 2-18:1) + phosphatidylcholine (1-18:1, 2-16:1) <-> triglyceride (1-16:1, 2-18:1, 3-16:1) + 1-acylglycerophosphocholine (18:1)  (cytoplasm)
   Genes: LRO1

97. PC (1-18:1, 2-18:1) diacylglycerol (1-16:1, 2-18:1) acyltransferase, ER membrane
   diglyceride (1-16:1, 2-18:1) + phosphatidylcholine (1-18:1, 2-18:1) <-> triglyceride (1-16:1, 2-18:1, 3-18:1) + 1-acylglycerophosphocholine (18:1)  (cytoplasm)
   Genes: LRO1

98. PE (1-16:0, 2-18:1) diacylglycerol (1-16:1, 2-18:1) acyltransferase, ER membrane
   diglyceride (1-16:1, 2-18:1) + phosphatidylethanolamine (1-16:0, 2-18:1) <-> triglyceride (1-16:1, 2-18:1, 3-18:1) + 1-acylglycerophosphoethanolamine (16:0)  (cytoplasm)
   Genes: LRO1

99. PE (1-16:1, 2-18:1) diacylglycerol (1-16:1, 2-18:1) acyltransferase, ER membrane
   diglyceride (1-16:1, 2-18:1) + phosphatidylethanolamine (1-16:1, 2-18:1) <-> triglyceride (1-16:1, 2-18:1, 3-18:1) + 1-acylglycerophosphoethanolamine (16:1)  (cytoplasm)
   Genes: LRO1

100. PE (1-18:0, 2-18:1) diacylglycerol (1-16:1, 2-18:1) acyltransferase, ER membrane
   diglyceride (1-16:1, 2-18:1) + phosphatidylethanolamine (1-18:0, 2-18:1) <-> triglyceride (1-16:1, 2-18:1, 3-18:1) + 1-acylglycerophosphoethanolamine (18:0)  (cytoplasm)
   Genes: LRO1

101. PE (1-18:1, 2-18:1) diacylglycerol (1-16:1, 2-18:1) acyltransferase, ER membrane
   diglyceride (1-16:1, 2-18:1) + phosphatidylethanolamine (1-18:1, 2-18:1) <-> triglyceride (1-16:1, 2-18:1, 3-18:1) + 1-acylglycerophosphoethanolamine (18:1)  (cytoplasm)
   Genes: LRO1

102. PC (1-16:0, 2-18:1) diacylglycerol (1-16:1, 2-18:1) acyltransferase, ER membrane
   diglyceride (1-16:1, 2-18:1) + phosphatidylcholine (1-16:0, 2-18:1) <-> triglyceride (1-16:1, 2-18:1, 3-18:1) + 1-acylglycerophosphocholine (16:0)  (cytoplasm)
   Genes: LRO1

103. PC (1-16:1, 2-18:1) diacylglycerol (1-16:1, 2-18:1) acyltransferase, ER membrane
   diglyceride (1-16:1, 2-18:1) + phosphatidylcholine (1-16:1, 2-18:1) <-> triglyceride (1-16:1, 2-18:1, 3-18:1) + 1-acylglycerophosphocholine (16:1)  (cytoplasm)
   Genes: LRO1

104. PC (1-18:0, 2-18:1) diacylglycerol (1-16:1, 2-18:1) acyltransferase, ER membrane
   diglyceride (1-16:1, 2-18:1) + phosphatidylcholine (1-18:0, 2-18:1) <-> triglyceride (1-16:1, 2-18:1, 3-18:1) + 1-acylglycerophosphocholine (18:0)  (cytoplasm)
   Genes: LRO1

105. PC (1-18:0, 2-16:1) diacylglycerol (1-18:0, 2-18:1) acyltransferase, ER membrane
   diglyceride (1-18:0, 2-18:1) + phosphatidylcholine (1-18:0, 2-16:1) <-> triglyceride (1-18:0, 2-18:1, 3-16:1) + 1-acylglycerophosphocholine (18:0)  (cytoplasm)
   Genes: LRO1

106. PE (1-16:0, 2-16:1) diacylglycerol (1-18:0, 2-18:1) acyltransferase, ER membrane
   diglyceride (1-18:0, 2-18:1) + phosphatidylethanolamine (1-16:0, 2-16:1) <-> triglyceride (1-18:0, 2-18:1, 3-16:1) + 1-acylglycerophosphoethanolamine (16:0)  (cytoplasm)
   Genes: LRO1

107. PE (1-16:1, 2-16:1) diacylglycerol (1-18:0, 2-18:1) acyltransferase, ER membrane
   diglyceride (1-18:0, 2-18:1) + phosphatidylethanolamine (1-16:1, 2-16:1) <-> triglyceride (1-18:0, 2-18:1, 3-16:1) + 1-acylglycerophosphoethanolamine (16:1)  (cytoplasm)
   Genes: LRO1

108. PE (1-18:0, 2-16:1) diacylglycerol (1-18:0, 2-18:1) acyltransferase, ER membrane
   diglyceride (1-18:0, 2-18:1) + phosphatidylethanolamine (1-18:0, 2-16:1) <-> triglyceride (1-18:0, 2-18:1, 3-16:1) + 1-acylglycerophosphoethanolamine (18:0)  (cytoplasm)
   Genes: LRO1

109. PE (1-18:1, 2-16:1) diacylglycerol (1-18:0, 2-18:1) acyltransferase, ER membrane
   diglyceride (1-18:0, 2-18:1) + phosphatidylethanolamine (1-18:1, 2-16:1) <-> triglyceride (1-18:0, 2-18:1, 3-16:1) + 1-acylglycerophosphoethanolamine (18:1)  (cytoplasm)
   Genes: LRO1

110. PC (1-16:0, 2-16:1) diacylglycerol (1-18:0, 2-18:1) acyltransferase, ER membrane
   diglyceride (1-18:0, 2-18:1) + phosphatidylcholine (1-16:0, 2-16:1) <-> triglyceride (1-18:0, 2-18:1, 3-16:1) + 1-acylglycerophosphocholine (16:0)  (cytoplasm)
   Genes: LRO1

111. PC (1-16:1, 2-16:1) diacylglycerol (1-18:0, 2-18:1) acyltransferase, ER membrane
   diglyceride (1-18:0, 2-18:1) + phosphatidylcholine (1-16:1, 2-16:1) <-> triglyceride (1-18:0, 2-18:1, 3-16:1) + 1-acylglycerophosphocholine (16:1)  (cytoplasm)
   Genes: LRO1

112. PC (1-18:1, 2-16:1) diacylglycerol (1-18:0, 2-18:1) acyltransferase, ER membrane
   diglyceride (1-18:0, 2-18:1) + phosphatidylcholine (1-18:1, 2-16:1) <-> triglyceride (1-18:0, 2-18:1, 3-16:1) + 1-acylglycerophosphocholine (18:1)  (cytoplasm)
   Genes: LRO1

113. PC (1-18:1, 2-18:1) diacylglycerol (1-18:0, 2-18:1) acyltransferase, ER membrane
   diglyceride (1-18:0, 2-18:1) + phosphatidylcholine (1-18:1, 2-18:1) <-> triglyceride (1-18:0, 2-18:1, 3-18:1) + 1-acylglycerophosphocholine (18:1)  (cytoplasm)
   Genes: LRO1

114. PE (1-16:0, 2-18:1) diacylglycerol (1-18:0, 2-18:1) acyltransferase, ER membrane
   diglyceride (1-18:0, 2-18:1) + phosphatidylethanolamine (1-16:0, 2-18:1) <-> triglyceride (1-18:0, 2-18:1, 3-18:1) + 1-acylglycerophosphoethanolamine (16:0)  (cytoplasm)
   Genes: LRO1

115. PE (1-16:1, 2-18:1) diacylglycerol (1-18:0, 2-18:1) acyltransferase, ER membrane
   diglyceride (1-18:0, 2-18:1) + phosphatidylethanolamine (1-16:1, 2-18:1) <-> triglyceride (1-18:0, 2-18:1, 3-18:1) + 1-acylglycerophosphoethanolamine (16:1)  (cytoplasm)
   Genes: LRO1

116. PE (1-18:0, 2-18:1) diacylglycerol (1-18:0, 2-18:1) acyltransferase, ER membrane
   diglyceride (1-18:0, 2-18:1) + phosphatidylethanolamine (1-18:0, 2-18:1) <-> triglyceride (1-18:0, 2-18:1, 3-18:1) + 1-acylglycerophosphoethanolamine (18:0)  (cytoplasm)
   Genes: LRO1

117. PE (1-18:1, 2-18:1) diacylglycerol (1-18:0, 2-18:1) acyltransferase, ER membrane
   diglyceride (1-18:0, 2-18:1) + phosphatidylethanolamine (1-18:1, 2-18:1) <-> triglyceride (1-18:0, 2-18:1, 3-18:1) + 1-acylglycerophosphoethanolamine (18:1)  (cytoplasm)
   Genes: LRO1

118. PC (1-16:0, 2-18:1) diacylglycerol (1-18:0, 2-18:1) acyltransferase, ER membrane
   diglyceride (1-18:0, 2-18:1) + phosphatidylcholine (1-16:0, 2-18:1) <-> triglyceride (1-18:0, 2-18:1, 3-18:1) + 1-acylglycerophosphocholine (16:0)  (cytoplasm)
   Genes: LRO1

119. PC (1-16:1, 2-18:1) diacylglycerol (1-18:0, 2-18:1) acyltransferase, ER membrane
   diglyceride (1-18:0, 2-18:1) + phosphatidylcholine (1-16:1, 2-18:1) <-> triglyceride (1-18:0, 2-18:1, 3-18:1) + 1-acylglycerophosphocholine (16:1)  (cytoplasm)
   Genes: LRO1

120. PC (1-18:0, 2-18:1) diacylglycerol (1-18:0, 2-18:1) acyltransferase, ER membrane
   diglyceride (1-18:0, 2-18:1) + phosphatidylcholine (1-18:0, 2-18:1) <-> triglyceride (1-18:0, 2-18:1, 3-18:1) + 1-acylglycerophosphocholine (18:0)  (cytoplasm)
   Genes: LRO1

121. PC (1-18:0, 2-16:1) diacylglycerol (1-18:1, 2-18:1) acyltransferase, ER membrane
   diglyceride (1-18:1, 2-18:1) + phosphatidylcholine (1-18:0, 2-16:1) <-> triglyceride (1-18:1, 2-18:1, 3-16:1) + 1-acylglycerophosphocholine (18:0)  (cytoplasm)
   Genes: LRO1

122. PE (1-16:0, 2-16:1) diacylglycerol (1-18:1, 2-18:1) acyltransferase, ER membrane
   diglyceride (1-18:1, 2-18:1) + phosphatidylethanolamine (1-16:0, 2-16:1) <-> triglyceride (1-18:1, 2-18:1, 3-16:1) + 1-acylglycerophosphoethanolamine (16:0)  (cytoplasm)
   Genes: LRO1

123. PE (1-16:1, 2-16:1) diacylglycerol (1-18:1, 2-18:1) acyltransferase, ER membrane
   diglyceride (1-18:1, 2-18:1) + phosphatidylethanolamine (1-16:1, 2-16:1) <-> triglyceride (1-18:1, 2-18:1, 3-16:1) + 1-acylglycerophosphoethanolamine (16:1)  (cytoplasm)
   Genes: LRO1

124. PE (1-18:0, 2-16:1) diacylglycerol (1-18:1, 2-18:1) acyltransferase, ER membrane
   diglyceride (1-18:1, 2-18:1) + phosphatidylethanolamine (1-18:0, 2-16:1) <-> triglyceride (1-18:1, 2-18:1, 3-16:1) + 1-acylglycerophosphoethanolamine (18:0)  (cytoplasm)
   Genes: LRO1

125. PE (1-18:1, 2-16:1) diacylglycerol (1-18:1, 2-18:1) acyltransferase, ER membrane
   diglyceride (1-18:1, 2-18:1) + phosphatidylethanolamine (1-18:1, 2-16:1) <-> triglyceride (1-18:1, 2-18:1, 3-16:1) + 1-acylglycerophosphoethanolamine (18:1)  (cytoplasm)
   Genes: LRO1

126. PC (1-16:0, 2-16:1) diacylglycerol (1-18:1, 2-18:1) acyltransferase, ER membrane
   diglyceride (1-18:1, 2-18:1) + phosphatidylcholine (1-16:0, 2-16:1) <-> triglyceride (1-18:1, 2-18:1, 3-16:1) + 1-acylglycerophosphocholine (16:0)  (cytoplasm)
   Genes: LRO1

127. PC (1-16:1, 2-16:1) diacylglycerol (1-18:1, 2-18:1) acyltransferase, ER membrane
   diglyceride (1-18:1, 2-18:1) + phosphatidylcholine (1-16:1, 2-16:1) <-> triglyceride (1-18:1, 2-18:1, 3-16:1) + 1-acylglycerophosphocholine (16:1)  (cytoplasm)
   Genes: LRO1

128. PC (1-18:1, 2-16:1) diacylglycerol (1-18:1, 2-18:1) acyltransferase, ER membrane
   diglyceride (1-18:1, 2-18:1) + phosphatidylcholine (1-18:1, 2-16:1) <-> triglyceride (1-18:1, 2-18:1, 3-16:1) + 1-acylglycerophosphocholine (18:1)  (cytoplasm)
   Genes: LRO1

129. PC (1-18:1, 2-18:1) diacylglycerol (1-18:1, 2-18:1) acyltransferase, ER membrane
   diglyceride (1-18:1, 2-18:1) + phosphatidylcholine (1-18:1, 2-18:1) <-> triglyceride (1-18:1, 2-18:1, 3-18:1) + 1-acylglycerophosphocholine (18:1)  (cytoplasm)
   Genes: LRO1

130. PE (1-16:0, 2-18:1) diacylglycerol (1-18:1, 2-18:1) acyltransferase, ER membrane
   diglyceride (1-18:1, 2-18:1) + phosphatidylethanolamine (1-16:0, 2-18:1) <-> triglyceride (1-18:1, 2-18:1, 3-18:1) + 1-acylglycerophosphoethanolamine (16:0)  (cytoplasm)
   Genes: LRO1

131. PE (1-16:1, 2-18:1) diacylglycerol (1-18:1, 2-18:1) acyltransferase, ER membrane
   diglyceride (1-18:1, 2-18:1) + phosphatidylethanolamine (1-16:1, 2-18:1) <-> triglyceride (1-18:1, 2-18:1, 3-18:1) + 1-acylglycerophosphoethanolamine (16:1)  (cytoplasm)
   Genes: LRO1

132. PE (1-18:0, 2-18:1) diacylglycerol (1-18:1, 2-18:1) acyltransferase, ER membrane
   diglyceride (1-18:1, 2-18:1) + phosphatidylethanolamine (1-18:0, 2-18:1) <-> triglyceride (1-18:1, 2-18:1, 3-18:1) + 1-acylglycerophosphoethanolamine (18:0)  (cytoplasm)
   Genes: LRO1

133. PE (1-18:1, 2-18:1) diacylglycerol (1-18:1, 2-18:1) acyltransferase, ER membrane
   diglyceride (1-18:1, 2-18:1) + phosphatidylethanolamine (1-18:1, 2-18:1) <-> triglyceride (1-18:1, 2-18:1, 3-18:1) + 1-acylglycerophosphoethanolamine (18:1)  (cytoplasm)
   Genes: LRO1

134. PC (1-16:0, 2-18:1) diacylglycerol (1-18:1, 2-18:1) acyltransferase, ER membrane
   diglyceride (1-18:1, 2-18:1) + phosphatidylcholine (1-16:0, 2-18:1) <-> triglyceride (1-18:1, 2-18:1, 3-18:1) + 1-acylglycerophosphocholine (16:0)  (cytoplasm)
   Genes: LRO1

135. PC (1-16:1, 2-18:1) diacylglycerol (1-18:1, 2-18:1) acyltransferase, ER membrane
   diglyceride (1-18:1, 2-18:1) + phosphatidylcholine (1-16:1, 2-18:1) <-> triglyceride (1-18:1, 2-18:1, 3-18:1) + 1-acylglycerophosphocholine (16:1)  (cytoplasm)
   Genes: LRO1

136. PC (1-18:0, 2-18:1) diacylglycerol (1-18:1, 2-18:1) acyltransferase, ER membrane
   diglyceride (1-18:1, 2-18:1) + phosphatidylcholine (1-18:0, 2-18:1) <-> triglyceride (1-18:1, 2-18:1, 3-18:1) + 1-acylglycerophosphocholine (18:0)  (cytoplasm)
   Genes: LRO1

Subsystem: Glycerolipid metabolism